Glycine, serine, alanine, and threonine metabolism in Acinetobacter baumannii ACICU
Subsystem of AGORA2 Acinetobacter baumannii ACICU, a genome-scale metabolic model of Acinetobacter baumannii ACICU, version 2.01. It holds 22 reactions and 28 genes.

reaction | equation | compartment | EC | gene rule | PMID
AACTOOR: Aminoacetone:Oxygen Oxidoreductase (Deaminating) (Flavin-Containing) | ammonioacetone + Water + O2 => Hydrogen peroxide + methylglyoxal + Ammonium | cytosol | 1.4.3.21, 1.4.3.4, 1.4.3.6 | ACICU_RS09875 | -
ASPKi: aspartate kinase, irreversible | L-aspartate + ATP => 4-Phospho-L-aspartate + ADP | cytosol | - | 405416.6.1241.peg | -
ASAD: aspartate-semialdehyde dehydrogenase | L-Aspartate 4-semialdehyde + Nicotinamide adenine dinucleotide phosphate + hydrogenphosphate <=> 4-Phospho-L-aspartate + proton + Nicotinamide adenine dinucleotide phosphate - reduced | cytosol | 1.2.1.11 | 405416.6.536_2.peg | -
CHOLD: choline dehydrogenase | Choline + Nicotinamide adenine dinucleotide => betaine aldehyde + proton + Nicotinamide adenine dinucleotide - reduced | cytosol | 1.1.1.-, 1.1.1.1 | ACICU_RS04645 | -
BETALDHx: betaine-aldehyde dehydrogenase | betaine aldehyde + Water + Nicotinamide adenine dinucleotide => glycine betaine + 2 proton + Nicotinamide adenine dinucleotide - reduced | cytosol | 1.2.1.8 | ACICU_RS04650 | -
BETALDHy: betaine-aldehyde dehydrogenase | betaine aldehyde + Water + Nicotinamide adenine dinucleotide phosphate => glycine betaine + 2 proton + Nicotinamide adenine dinucleotide phosphate - reduced | cytosol | 1.2.1.8 | ACICU_RS04650 | -
D_PROHOX: pro-D[c]:oxygen oxidoreductase (deaminating) | O2 + D-proline => 1-pyrroline-2-carboxylate + Hydrogen peroxide + proton | cytosol | 1.4.3.3 | ACICU_RS06765 | -
GLYD: glycerate dehydrogenase | proton + 3-hydroxypyruvate + Nicotinamide adenine dinucleotide - reduced <=> D-glycerate + Nicotinamide adenine dinucleotide | cytosol | 1.1.1.29 | ACICU_RS12255 | -
GLYDy: Glycerate dehydrogenase (NADP) | proton + 3-hydroxypyruvate + Nicotinamide adenine dinucleotide phosphate - reduced <=> D-glycerate + Nicotinamide adenine dinucleotide phosphate | cytosol | 1.1.1.79, 1.1.1.81 | ACICU_RS12255 | -
HSDx: homoserine dehydrogenase (NADH) | L-homoserine + Nicotinamide adenine dinucleotide <=> L-Aspartate 4-semialdehyde + proton + Nicotinamide adenine dinucleotide - reduced | cytosol | 1.1.1.3 | 405416.6.1819.peg or 405416.6.361.peg | -
HSDy: homoserine dehydrogenase (NADPH) | L-homoserine + Nicotinamide adenine dinucleotide phosphate <=> L-Aspartate 4-semialdehyde + proton + Nicotinamide adenine dinucleotide phosphate - reduced | cytosol | 1.1.1.3 | 405416.6.1819.peg or 405416.6.361.peg | -
HSK: homoserine kinase | ATP + L-homoserine => ADP + proton + O-phosphonato-L-homoserine(2-) | cytosol | 2.7.1.39 | 405416.6.3464_6.peg | -
THRS: Threonine Synthase | Water + O-phosphonato-L-homoserine(2-) => hydrogenphosphate + L-threonine | cytosol | 4.2.3.1 | 405416.6.360.peg | -
THRD_L: L-Threonine Deaminase | L-threonine => 2-Oxobutanoate + Ammonium | cytosol | 4.3.1.19 | 405416.6.2097_3.peg or 405416.6.2639_2.peg or 405416.6.2640_2.peg or 405416.6.3071_2.peg | -
PGCDr: 3-Phospho-D-glycerateNAD+ 2-oxidoreductase | 3-Phospho-D-glycerate + Nicotinamide adenine dinucleotide <=> 3-phosphonatooxypyruvate(3-) + proton + Nicotinamide adenine dinucleotide - reduced | cytosol | 1.1.1.95 | 405416.6.1962.peg | -
PSERT: Phosphoserine Transaminase | 3-phosphonatooxypyruvate(3-) + L-glutamate => 2-Oxoglutarate + O-Phospho-L-serine | cytosol | 2.6.1.52 | 405416.6.2893_2.peg | -
PSP_L: Phosphoserine Phosphatase (L-Serine) | Water + O-Phospho-L-serine => hydrogenphosphate + L-serine | cytosol | 3.1.3.3 | 405416.6.2808_4.peg or 405416.6.3053_4.peg or 405416.6.3269_4.peg or 405416.6.3606_4.peg or 405416.6.520_4.peg | -
GHMT2r: Glycine Hydroxymethyltransferase, Reversible | L-serine + 5,6,7,8-Tetrahydrofolate <=> Glycine + Water + 5,10-Methylenetetrahydrofolate | cytosol | 2.1.2.1 | 405416.6.2557.peg | -
GCCa: glycine-cleavage complex | Glycine + proton + Lipoylprotein => S-Aminomethyldihydrolipoylprotein + Carbon dioxide | cytosol | 1.4.4.2 | ACICU_RS14670 or ACICU_RS14675 | -
GCCb: glycine cleavage complex | S-Aminomethyldihydrolipoylprotein + 5,6,7,8-Tetrahydrofolate => Dihydrolipolprotein + 5,10-Methylenetetrahydrofolate + Ammonium | cytosol | 2.1.2.10 | ACICU_RS07980 and unknown gene | -
GCCc: glycine-cleavage complex | Dihydrolipolprotein + Nicotinamide adenine dinucleotide => proton + Lipoylprotein + Nicotinamide adenine dinucleotide - reduced | cytosol | 1.8.1.4 | ACICU_RS15885 or (ACICU_RS07980 and (ACICU_RS14670 or ACICU_RS14675)) or (unknown gene and ACICU_RS07980 and unknown gene) | -
SERD_D: d_Serine deaminase | D-serine => Ammonium + Pyruvate | cytosol | 4.3.1.18 | ACICU_RS04880 | -